Non-homologous end-joining - Burkholderia pseudomallei MSHR146
KEGG pathway bpsu03450
Organism: Burkholderia pseudomallei MSHR146 (Prokaryotes > Bacteria > Betaproteobacteria > Burkholderia)
The steps and any description are KEGG's general ones. This genome's genes are matched to them by orthology.
Class: Genetic Information Processing > Replication and repair

Genes:
* BBN_5704: Ku protein [K10979]
* ligD (BBN_5703): DNA ligase D [K01971; EC 6.5.1.1]
